2702.509 (emmamglass/bacterialvaginosis_interactions): Phenylalanine metabolism
Organism: Gardnerella vaginalis
7 reactions and 10 genes.
The model file names no subsystems; reactions are grouped by the subsystem or pathway that their identifiers have in BiGG, VMH, KEGG or MetaCyc, so a group may be only a fragment of its pathway.
Identifiers like gva:HMPREF0424_1220 are KEGG genes, often of other species, which seem to stand in for this genome's matching genes.

1. Phenylalanine Transaminase, EC 2.6.1.1, 2.6.1.5, 2.6.1.57
   Phenylpyruvate + L-Glutamate ⇌ L-Phenylalanine + 2-Oxoglutarate  (cytosol)
   Genes: gva:HMPREF0424_1220 or gva:HMPREF0424_0235

2. trans-Cinnamate,NADH:oxygen oxidoreductase (2,3-hydroxylating), EC 1.14.12.19
   (E)-Cinnamate + NADH + O2 + H+ → cis-3-(3-Carboxyethenyl)-3,5-cyclohexadiene-1,2-diol + NAD  (cytosol)
   Genes: soh:D1869_14870

3. 3-phenylpropanoate,NADH:oxygen oxidoreductase (2,3-hydroxylating), EC 1.14.12.19
   Phenylpropanoate + NADH + O2 + H+ → cis-3-(3-carboxyethyl)-3,5-cyclohexadiene-1,2-diol + NAD  (cytosol)
   Genes: soh:D1869_14870

4. 2-phenylacetamide amidohydrolase, EC 3.5.1.4
   2-Phenylacetamide + H2O + H+ ⇌ NH3 + PACT  (cytosol)
   Genes: lagg:B0E33_10030 or vei:Veis_0353

5. Phenylacetate-Coa Ligase, EC 6.2.1.30
   PACT + ATP + CoA → Phenylacetyl-CoA + PPi + AMP + 2 H+  (cytosol)
   Genes: dba:Dbac_1405 or dwd:DSCW_47150 or dov:DSCO28_35770

6. Acetaldehyde Dehydrogenase (Acetylating), EC 1.2.1.10
   NAD + CoA + Acetaldehyde ⇌ NADH + Acetyl-CoA + H+  (cytosol)
   Genes: gva:HMPREF0424_0254

7. Phenylpyruvate keto-enol-isomerase, EC 5.3.2.1
   Phenylpyruvate ⇌ enol-Phenylpyruvate  (cytosol)
   Genes: tee:Tel_09965

Genes: gva:HMPREF0424_1220, gva:HMPREF0424_0235, dba:Dbac_1405, dwd:DSCW_47150, dov:DSCO28_35770, soh:D1869_14870, lagg:B0E33_10030, vei:Veis_0353, gva:HMPREF0424_0254, tee:Tel_09965